GCA_000018045.1 (dienerlab/2026_strain_course): formaldehyde assimilation II (assimilatory RuMP Cycle)
Organism: an organism or community that the file does not name
33 reactions and 13 genes.

1. D-Fructose 1-phosphate D-glyceraldehyde-3-phosphate-lyase (rxn01870_c0), EC 4.1.2.13
   D-fructose-1-phosphate <=> Glycerone-phosphate + D-Glyceraldehyde  (cytosol)
   Genes: CP000822_1_3161 or CP000822_1_3565 or CP000822_1_3772 or CP000822_1_575

2. D-fructose-1,6-bisphosphate D-glyceraldehyde-3-phosphate-lyase (glycerone-phosphate-forming) (rxn00786_c0), EC 4.1.2.13
   D-fructose-1,6-bisphosphate <=> Glycerone-phosphate + Glyceraldehyde3-phosphate  (cytosol)
   Genes: CP000822_1_3161 or CP000822_1_3565 or CP000822_1_3772 or CP000822_1_575

3. Sedoheptulose 1,7-bisphosphate D-glyceraldehyde-3-phosphate-lyase (rxn01334_c0), EC 4.1.2.13
   Sedoheptulose 1,7-bisphosphate <=> Glycerone-phosphate + D-Erythrose4-phosphate  (cytosol)
   Genes: CP000822_1_3161 or CP000822_1_3565 or CP000822_1_3772 or CP000822_1_575

4. beta-D-fructose-1,6-bisphosphate D-glyceraldehyde-3-phosphate-lyase (glycerone-phosphate-forming) (rxn15116_c0), EC 4.1.2.13
   1,6-di-O-phosphonato-beta-D-fructofuranose <=> Glycerone-phosphate + Glyceraldehyde3-phosphate  (cytosol)
   Genes: CP000822_1_3161 or CP000822_1_3565 or CP000822_1_3772 or CP000822_1_575

5. D-Fructose 6-phosphate:D-glyceraldehyde-3-phosphate glycolaldehyde transferase (rxn00785_c0), EC 2.2.1.1
   D-fructose-6-phosphate + Glyceraldehyde3-phosphate <=> D-Xylulose5-phosphate + D-Erythrose4-phosphate  (cytosol)
   Genes: CP000822_1_272 or CP000822_1_3579

6. D-Ribulose-5-phosphate 3-epimerase (rxn01116_c0), EC 5.1.3.1
   D-Ribulose5-phosphate <=> D-Xylulose5-phosphate  (cytosol)
   Genes: CP000822_1_3990

7. Sedoheptulose-7-phosphate:D-glyceraldehyde-3-phosphate glycolaldehyde transferase (rxn01200_c0), EC 2.2.1.1
   Glyceraldehyde3-phosphate + Sedoheptulose7-phosphate <=> ribose-5-phosphate + D-Xylulose5-phosphate  (cytosol)
   Genes: CP000822_1_272 or CP000822_1_3579

8. D-ribose-5-phosphate aldose-ketose-isomerase (rxn00777_c0), EC 5.3.1.6
   ribose-5-phosphate <=> D-Ribulose5-phosphate  (cytosol)
   Genes: CP000822_1_3149 or CP000822_1_3554

9. D-ribose-5-phosphate aldose-ketose-isomerase (rxn15114_c0), EC 5.3.1.6
   alpha-D-Ribose 5-phosphate <=> D-Ribulose5-phosphate  (cytosol)
   Genes: CP000822_1_3149 or CP000822_1_3554

10. sedoheptulose-7-phosphate:D-glyceraldehyde-3-phosphate glycolaldehydetransferase (rxn04443_c0), EC 2.2.1.1
   ribose-5-phosphate + Aminofructose 6-phosphate <=> Sedoheptulose7-phosphate + Iminoerythrose 4-phosphate  (cytosol)
   Genes: CP000822_1_272 or CP000822_1_3579

11. sedoheptulose-7-phosphate:D-glyceraldehyde-3-phosphate glyceronetransferase (rxn01333_c0), EC 2.2.1.2
   Glyceraldehyde3-phosphate + Sedoheptulose7-phosphate <=> D-fructose-6-phosphate + D-Erythrose4-phosphate  (cytosol)
   Genes: CP000822_1_273 or CP000822_1_2812

12. ATP:D-fructose-6-phosphate 1-phosphotransferase (rxn00545_c0), EC 2.7.1.11
   ATP + D-fructose-6-phosphate => H+ + ADP + D-fructose-1,6-bisphosphate  (cytosol)
   Genes: CP000822_1_1454 or CP000822_1_2563

13. CTP:D-fructose-6-phosphate 1-phosphotransferase (rxn00554_c0), EC 2.7.1.11
   CTP + D-fructose-6-phosphate => H+ + CDP + D-fructose-1,6-bisphosphate  (cytosol)
   Genes: CP000822_1_1454 or CP000822_1_2563

14. UTP:D-fructose-6-phosphate 1-phosphotransferase (rxn00556_c0), EC 2.7.1.11
   UTP + D-fructose-6-phosphate => H+ + UDP + D-fructose-1,6-bisphosphate  (cytosol)
   Genes: CP000822_1_1454 or CP000822_1_2563

15. ITP:D-fructose-6-phosphate 1-phosphotransferase (rxn00557_c0), EC 2.7.1.11
   ITP + D-fructose-6-phosphate => H+ + IDP + D-fructose-1,6-bisphosphate  (cytosol)
   Genes: CP000822_1_1454 or CP000822_1_2563

16. beta-D-Fructose 6-phosphate:D-glyceraldehyde-3-phosphate glycolaldehyde transferase (rxn15271_c0), EC 2.2.1.1
   Glyceraldehyde3-phosphate + 6-O-phosphonato-beta-D-fructofuranose <=> D-Xylulose5-phosphate + D-Erythrose4-phosphate  (cytosol)
   Genes: CP000822_1_272 or CP000822_1_3579

17. D-xylulose-5-phosphate:thiamin diphosphate glycolaldehydetransferase (rxn04676_c0), EC 2.2.1.1
   TPP + D-Xylulose5-phosphate <=> Glyceraldehyde3-phosphate + 2-(1,2-Dihydroxyethyl)-TPP  (cytosol)
   Genes: CP000822_1_272 or CP000822_1_3579

18. Sedoheptulose-7-phosphate:D-glyceraldehyde-3-phosphate glycolaldehyde transferase (rxn15228_c0), EC 2.2.1.1
   Glyceraldehyde3-phosphate + Sedoheptulose7-phosphate <=> D-Xylulose5-phosphate + alpha-D-Ribose 5-phosphate  (cytosol)
   Genes: CP000822_1_272 or CP000822_1_3579

19. sedoheptulose-7-phosphate:D-glyceraldehyde-3-phosphate glycolaldehydetransferase (rxn15630_c0), EC 2.2.1.1
   Aminofructose 6-phosphate + alpha-D-Ribose 5-phosphate <=> Sedoheptulose7-phosphate + Iminoerythrose 4-phosphate  (cytosol)
   Genes: CP000822_1_272 or CP000822_1_3579

20. ATP:Sedoheptulose 7-phosphate 1-phosphotransferase (rxn01343_c0), EC 2.7.1.11
   ATP + Sedoheptulose7-phosphate => H+ + ADP + Sedoheptulose 1,7-bisphosphate  (cytosol)
   Genes: CP000822_1_1454 or CP000822_1_2563

21. CTP:Sedoheptulose 7-phosphate 1-phosphotransferase (rxn01346_c0), EC 2.7.1.11
   CTP + Sedoheptulose7-phosphate => H+ + CDP + Sedoheptulose 1,7-bisphosphate  (cytosol)
   Genes: CP000822_1_1454 or CP000822_1_2563

22. UTP:Sedoheptulose 7-phosphate 1-phosphotransferase (rxn01347_c0), EC 2.7.1.11
   UTP + Sedoheptulose7-phosphate => H+ + UDP + Sedoheptulose 1,7-bisphosphate  (cytosol)
   Genes: CP000822_1_1454 or CP000822_1_2563

23. ITP:Sedoheptulose 7-phosphate 1-phosphotransferase (rxn01348_c0), EC 2.7.1.11
   ITP + Sedoheptulose7-phosphate => H+ + IDP + Sedoheptulose 1,7-bisphosphate  (cytosol)
   Genes: CP000822_1_1454 or CP000822_1_2563

24. D-Sedoheptulose-7-phosphate:thiamin diphosphate glycolaldehydetransferase (rxn04678_c0), EC 2.2.1.1
   TPP + Sedoheptulose7-phosphate <=> ribose-5-phosphate + 2-(1,2-Dihydroxyethyl)-TPP  (cytosol)
   Genes: CP000822_1_272 or CP000822_1_3579

25. D-Sedoheptulose-7-phosphate:thiamin diphosphate glycolaldehydetransferase (rxn15640_c0), EC 2.2.1.1
   TPP + Sedoheptulose7-phosphate <=> 2-(1,2-Dihydroxyethyl)-TPP + alpha-D-Ribose 5-phosphate  (cytosol)
   Genes: CP000822_1_272 or CP000822_1_3579

26. ATP:D-tagatose-6-phosphate 1-phosphotransferase (rxn02314_c0), EC 2.7.1.11
   ATP + D-Tagatose 6-phosphate => H+ + ADP + D-Tagatose 1,6-biphosphate  (cytosol)
   Genes: CP000822_1_1454 or CP000822_1_2563

27. CTP:D-Tagatose 6-phosphate 1-phosphotransferase (rxn02315_c0), EC 2.7.1.11
   CTP + D-Tagatose 6-phosphate => H+ + CDP + D-Tagatose 1,6-biphosphate  (cytosol)
   Genes: CP000822_1_1454 or CP000822_1_2563

28. UTP:D-Tagatose 6-phosphate 1-phosphotransferase (rxn02316_c0), EC 2.7.1.11
   UTP + D-Tagatose 6-phosphate => H+ + UDP + D-Tagatose 1,6-biphosphate  (cytosol)
   Genes: CP000822_1_1454 or CP000822_1_2563

29. ITP:D-Tagatose 6-phosphate 1-phosphotransferase (rxn02317_c0), EC 2.7.1.11
   ITP + D-Tagatose 6-phosphate => H+ + IDP + D-Tagatose 1,6-biphosphate  (cytosol)
   Genes: CP000822_1_1454 or CP000822_1_2563

30. CTP:D-fructose-6-phosphate 1-phosphotransferase (rxn15063_c0), EC 2.7.1.11
   CTP + 6-O-phosphonato-beta-D-fructofuranose => H+ + CDP + 1,6-di-O-phosphonato-beta-D-fructofuranose  (cytosol)
   Genes: CP000822_1_1454 or CP000822_1_2563

31. UTP:D-fructose-6-phosphate 1-phosphotransferase (rxn15065_c0), EC 2.7.1.11
   UTP + 6-O-phosphonato-beta-D-fructofuranose => H+ + UDP + 1,6-di-O-phosphonato-beta-D-fructofuranose  (cytosol)
   Genes: CP000822_1_1454 or CP000822_1_2563

32. ITP:D-fructose-6-phosphate 1-phosphotransferase (rxn15066_c0), EC 2.7.1.11
   ITP + 6-O-phosphonato-beta-D-fructofuranose => H+ + IDP + 1,6-di-O-phosphonato-beta-D-fructofuranose  (cytosol)
   Genes: CP000822_1_1454 or CP000822_1_2563

33. ATP:D-fructose-6-phosphate 1-phosphotransferase (rxn15493_c0), EC 2.7.1.11
   ATP + 6-O-phosphonato-beta-D-fructofuranose => H+ + ADP + 1,6-di-O-phosphonato-beta-D-fructofuranose  (cytosol)
   Genes: CP000822_1_1454 or CP000822_1_2563

Genes: CP000822_1_1454, CP000822_1_2563, CP000822_1_3149, CP000822_1_3554, CP000822_1_272, CP000822_1_3579, CP000822_1_3161, CP000822_1_3565, CP000822_1_3772, CP000822_1_575, CP000822_1_3990, CP000822_1_273, CP000822_1_2812